One subsystem of Deinococcus_radiodurans_R1_SEED_model (yw595/SEED), a genome-scale metabolic model of Deinococcus radiodurans R1 = ATCC 13939 = DSM 20539: 3 reactions and 2 genes.

- NADH + H+ + 2-C-methyl-D-erythritol2-4-cyclodiphosphate -> H2O + NAD + 1-Hydroxy-2-methyl-2-butenyl 4-diphosphate in the cytosol. MECDPDH, encoded by peg.568.
- NADH + H+ + 1-Hydroxy-2-methyl-2-butenyl 4-diphosphate -> H2O + NAD + Isopentenyldiphosphate in the cytosol. 1-hydroxy-2-methyl-2-(E)-butenyl 4-diphosphate reductase (ipdp) (EC 1.17.1.2), encoded by peg.2346.
- NADH + H+ + 1-Hydroxy-2-methyl-2-butenyl 4-diphosphate -> H2O + NAD + DMAPP in the cytosol. 1-hydroxy-2-methyl-2-(E)-butenyl 4-diphosphate reductase (dmpp) (EC 1.17.1.2), encoded by peg.2346.

Genes: peg.2346, peg.568

Subsystem: Isoprenoid Biosynthesis